Pyrimidine metabolism in Roseburia sp. CAG:471
Subsystem of 1262948.0 (lanl/friendlyNets), a genome-scale metabolic model of Roseburia sp. CAG:471. It holds 49 reactions and 31 genes.
The model file names no subsystems; reactions are grouped by the subsystem or pathway that their identifiers have in BiGG, VMH, KEGG or MetaCyc, so a group may be only a fragment of its pathway.

reaction | equation | compartment | EC | gene rule | PMID
ATP:CMP phosphotransferase | ATP + CMP + H+ ⇌ ADP + CDP | cytosol | 2.7.4.14, 2.7.4.25 | CDD99854.1 or CDD98867.1 | -
2'-Deoxycytidine diphosphate:oxidized-thioredoxin 2'-oxidoreductase | CDP + trdrd → H2O + dCDP + trdox | cytosol | 1.17.4.1 | - | -
ATP:dCMP phosphotransferase | dCMP + ATP + H+ ⇌ dCDP + ADP | cytosol | 2.7.4.14, 2.7.4.25 | CDD99854.1 or CDD98867.1 | -
dCTP:cytidine 5'-phosphotransferase | dCTP + Cytidine ⇌ CMP + H+ + dCDP | cytosol | 2.7.1.48 | CDD98888.1 or CDD99577.1 | -
dCTP:uridine 5'-phosphotransferase | Uridine + dCTP ⇌ H+ + UMP + dCDP | cytosol | 2.7.1.48 | CDD98888.1 or CDD99577.1 | -
dATP:uridine 5'-phosphotransferase | dATP + Uridine ⇌ dADP + H+ + UMP | cytosol | 2.7.1.48 | CDD98888.1 or CDD99577.1 | -
dGTP:uridine 5'-phosphotransferase | dGTP + Uridine ⇌ H+ + UMP + dGDP | cytosol | 2.7.1.48 | CDD98888.1 or CDD99577.1 | -
ATP:UMP phosphotransferase | ATP + H+ + UMP ⇌ ADP + UDP | cytosol | 2.7.4.14, 2.7.4.22, 2.7.4.4 | CDD98902.1 | -
dUTP:uridine 5'-phosphotransferase | Uridine + dUTP ⇌ H+ + UMP + dUDP | cytosol | 2.7.1.48 | CDD98888.1 or CDD99577.1 | -
ITP:uridine 5'-phosphotransferase | ITP + Uridine ⇌ H+ + IDP + UMP | cytosol | 2.7.1.48 | CDD98888.1 | -
ITP:cytidine 5'-phosphotransferase | ITP + Cytidine ⇌ IDP + CMP + H+ | cytosol | 2.7.1.48 | CDD98888.1 | -
dUTP:cytidine 5'-phosphotransferase | dUTP + Cytidine ⇌ dUDP + CMP + H+ | cytosol | 2.7.1.48 | CDD98888.1 or CDD99577.1 | -
dGTP:cytidine 5'-phosphotransferase | dGTP + Cytidine ⇌ CMP + H+ + dGDP | cytosol | 2.7.1.48 | CDD98888.1 or CDD99577.1 | -
dATP:cytidine 5'-phosphotransferase | dATP + Cytidine ⇌ CMP + H+ + dADP | cytosol | 2.7.1.48 | CDD98888.1 or CDD99577.1 | -
NADPH:oxidized-thioredoxin oxidoreductase | NADPH + H+ + trdox ⇌ NADP + trdrd | cytosol | 1.6.4.5, 1.8.1.9 | CDE01549.1 or CDD99994.1 | -
2'-Deoxyuridine 5'-triphosphate:oxydized-thioredoxin 2'-oxidoreductase | trdrd + CTP → trdox + H2O + dCTP | cytosol | 1.17.4.2 | CDE01208.1 or CDD98612.1 | -
2'-Deoxyuridine 5'-triphosphate:oxydized-thioredoxin 2'-oxidoreductase | UTP + trdrd → H2O + dUTP + trdox | cytosol | 1.17.4.2 | CDE01208.1 or CDD98612.1 | -
dUTP nucleotidohydrolase | H2O + dUTP → PPi + 2 H+ + dUMP | cytosol | 3.6.1.19, 3.6.1.23 | CDD98886.1 | -
5,10-Methylenetetrahydrofolate:dUMP C-methyltransferase | 5-10-Methylenetetrahydrofolate + dUMP → dTMP + Dihydrofolate | cytosol | 2.1.1.45 | CDD99606.1 | -
ATP:dTMP phosphotransferase | ATP + H+ + dTMP → ADP + dTDP | cytosol | 2.7.4.12, 2.7.4.13, 2.7.4.9 | - | -
ATP:dTDP phosphotransferase | ATP + dTDP → ADP + TTP | cytosol | 2.7.4.6 | - | -
dTTP:uridine 5'-phosphotransferase | Uridine + TTP → H+ + UMP + dTDP | cytosol | 2.7.1.48 | CDD98888.1 or CDD99577.1 | -
dTTP:cytidine 5'-phosphotransferase | TTP + Cytidine → CMP + H+ + dTDP | cytosol | 2.7.1.48 | CDD98888.1 or CDD99577.1 | -
ATP:CDP phosphotransferase | ATP + CDP → ADP + CTP | cytosol | 2.7.4.6 | - | -
dCMP aminohydrolase | H2O + H+ + dCMP → dUMP + NH3 | cytosol | 3.5.4.12 | CDD98687.1 | -
(S)-Dihydroorotate amidohydrolase | S-Dihydroorotate + H2O ⇌ N-Carbamoyl-L-aspartate + H+ | cytosol | 3.5.2.3 | CDD98586.1 | -
GTP:cytidine 5'-phosphotransferase | GTP + Cytidine → GDP + CMP + H+ | cytosol | 2.7.1.-, 2.7.1.48 | CDD98888.1 | -
P1,P4-bis(5'-uridyl)-tetraphosphate uridylohydrolase | UppppU + H2O → UTP + H+ + UMP | cytosol | 3.6.1.17 | CDE00205.1 | -
UTP:uridine 5'-phosphotransferase | UTP + Uridine → UDP + H+ + UMP | cytosol | 2.7.1.48 | CDD98888.1 or CDD99577.1 | -
UTP:L-glutamine amido-ligase (ADP-forming) | H2O + ATP + L-Glutamine + UTP → ADP + Phosphate + L-Glutamate + CTP + 2 H+ | cytosol | 6.3.4.2 | CDD98439.1 | -
UTP:ammonia ligase(ADP-forming) | ATP + NH3 + UTP → ADP + Phosphate + CTP + 2 H+ | cytosol | 6.3.4.2 | CDD98439.1 | -
UTP:cytidine 5'-phosphotransferase | UTP + Cytidine → UDP + CMP + H+ | cytosol | 2.7.1.48 | CDD98888.1 | -
hydrogen-carbonate:L-glutamine amido-ligase (ADP-forming, carbamate-phosphorylating) | H2O + 2 ATP + L-Glutamine + H2CO3 → 2 ADP + Phosphate + L-Glutamate + 2 H+ + Carbamoylphosphate | cytosol | 6.3.5.5 | (CDD98291.1 or CDD99141.1) and CDD99140.1 | -
Carbamoyl-phosphate:L-aspartate carbamoyltransferase | L-Aspartate + Carbamoylphosphate → Phosphate + H+ + N-Carbamoyl-L-aspartate | cytosol | 2.1.3.2 | CDE00858.1 or CDE00856.1 | -
ATP:cytidine 5'-phosphotransferase | ATP + Cytidine → ADP + CMP + H+ | cytosol | 2.7.1.-, 2.7.1.213, 2.7.1.48 | CDD98888.1 | -
(S)-dihydroorotate:NAD+ oxidoreductase | NAD + S-Dihydroorotate ⇌ NADH + H+ + Orotate | cytosol | 1.3.1.14, 1.3.3.2 | CDD98588.1 or CDD98589.1 | -
Orotidine-5'-phosphate:diphosphate phospho-alpha-D-ribosyl-transferase | Orotate + PRPP → PPi + H+ + Orotidylic acid | cytosol | 2.4.2.10 | CDD98592.1 | -
orotidine-5'-phosphate carboxy-lyase (UMP-forming) | Orotidylic acid + H+ → UMP + CO2 | cytosol | 4.1.1.23 | CDD98587.1 | -
ATP:thymidine 5'-phosphotransferase | Thymidine + ATP → dTMP + ADP + H+ | cytosol | 2.7.1.21 | CDD99894.1 | -
Deoxycytidine aminohydrolase | Deoxycytidine + H2O + H+ → NH3 + Deoxyuridine | cytosol | 3.5.4.14, 3.5.4.5 | CDD98411.1 | -
ATP:deoxyuridine 5'-phosphotransferase | Deoxyuridine + ATP → ADP + H+ + dUMP | cytosol | 2.7.1.21 | CDD99894.1 | -
deoxyuridine:orthophosphate 2-deoxy-D-ribosyltransferase | Phosphate + Deoxyuridine ⇌ Uracil + deoxyribose-1-phosphate | cytosol | 2.4.2.1, 2.4.2.23, 2.4.2.3 | CDD99134.1 | -
uracil hydro-lyase (adding D-ribose 5-phosphate;pseudouridine-5'-phosphate-forming) | Uracil + ribose-5-phosphate → Pseudouridine 5'-phosphate + H2O | cytosol | 3.2.-.-, 4.2.1.70 | CDE01735.1 | -
UMP:diphosphate phospho-alpha-D-ribosyltransferase | Uracil + PRPP → PPi + H+ + UMP | cytosol | 2.4.2.9 | CDE00674.1 | -
Uridine:phosphate alpha-D-ribosyltransferase | Phosphate + Uridine ⇌ Uracil + Ribose 1-phosphate | cytosol | 2.4.2.2, 2.4.2.3 | CDD98413.1 or CDD98380.1 | -
Cytidine aminohydrolase | H2O + H+ + Cytidine → NH3 + Uridine | cytosol | 3.5.4.5 | CDD98411.1 | -
GTP:uridine 5'-phosphotransferase | GTP + Uridine → GDP + H+ + UMP | cytosol | 2.7.1.48 | CDD98888.1 | -
ATP:uridine 5'-phosphotransferase | ATP + Uridine → ADP + H+ + UMP | cytosol | 2.7.1.48 | CDD98888.1 | -
ATP:UDP phosphotransferase | ATP + UDP → ADP + UTP | cytosol | 2.7.4.6 | - | -